Phenylalanine metabolism in Escherichia coli TW07945
Subsystem of AGORA2 Escherichia coli TW07945, a genome-scale metabolic model of Escherichia coli TW07945, version 2.01. It holds 25 reactions and 24 genes.

1. 3-hydroxycinnamate hydroxylase (3HCINNMH), EC 1.14.13.-
   3-hydroxycinnamic acid + proton + Nicotinamide adenine dinucleotide - reduced + O2 -> 2,3-dihydroxicinnamic acid + Water + Nicotinamide adenine dinucleotide  (cytosol)
   Genes: ECTW07945_RS22590
   MetaNetX MNXR156

2. 3-(3-hydroxy-phenyl)propionate hydroxylase (3HPPPNH), EC 1.14.13.-
   3-(3-hydroxy-phenyl)propionate + proton + Nicotinamide adenine dinucleotide - reduced + O2 -> 3-(2,3-Dihydroxyphenyl)propanoate + Water + Nicotinamide adenine dinucleotide  (cytosol)
   Genes: ECTW07945_RS22590
   MetaNetX MNXR162

3. Cinnamate dioxygenase (CINNDO), EC 1.14.12.19, 1.14.12.-
   trans-Cinnamate + proton + Nicotinamide adenine dinucleotide - reduced + O2 -> cis-3-(3-carboxyethenyl)-3,5-cyclohexadiene-1,2-diol + Nicotinamide adenine dinucleotide  (cytosol)
   Genes: ECTW07945_RS09340 or ECTW07945_RS09335
   MetaNetX MNXR1169

4. 2,3-dihydroxycinnamate dehydrogenase (DHCIND), EC 1.3.1.87
   cis-3-(3-carboxyethenyl)-3,5-cyclohexadiene-1,2-diol + Nicotinamide adenine dinucleotide -> 2,3-dihydroxicinnamic acid + proton + Nicotinamide adenine dinucleotide - reduced  (cytosol)
   Genes: ECTW07945_RS09330
   MetaNetX MNXR1546

5. 3-deoxy-D-arabino-heptulosonate 7-phosphate synthetase (DDPA), EC 4.1.2.15
   D-Erythrose 4-phosphate + Water + Phosphoenolpyruvate -> 2-Dehydro-3-deoxy-D-arabino-heptonate 7-phosphate + hydrogenphosphate  (cytosol)
   Genes: unknown genes and (ECTW07945_RS20675 or ECTW07945_RS09065 or ECTW07945_RS14320)
   MetaNetX MNXR1486

6. 3-dehydroquinate synthase (DHQS), EC 4.2.3.4
   2-Dehydro-3-deoxy-D-arabino-heptonate 7-phosphate -> 3-Dehydroquinate + hydrogenphosphate  (cytosol)
   Genes: ECTW07945_RS05430
   MetaNetX MNXR1594

7. 3-dehydroquinate dehydratase, irreversible (DHQTi), EC 4.2.1.10
   3-Dehydroquinate -> 3-Dehydroshikimate + Water  (cytosol)
   Genes: ECTW07945_RS14385
   MetaNetX MNXR55233

8. shikimate dehydrogenase (SHK3Dr), EC 1.1.1.25
   3-Dehydroshikimate + proton + Nicotinamide adenine dinucleotide phosphate - reduced <-> Nicotinamide adenine dinucleotide phosphate + Shikimate  (cytosol)
   Genes: ECTW07945_RS05850 or ECTW07945_RS14390
   MetaNetX MNXR55917

9. shikimate kinase (SHKK), EC 2.7.1.71
   ATP + Shikimate -> ADP + proton + Shikimate 5-phosphate  (cytosol)
   Genes: 1005516.3.4128_1.peg
   MetaNetX MNXR4842

10. 3-phosphoshikimate 1-carboxyvinyltransferase (PSCVT), EC 2.5.1.19
   Phosphoenolpyruvate + Shikimate 5-phosphate <-> 5-O-(1-Carboxyvinyl)-3-phosphoshikimate + hydrogenphosphate  (cytosol)
   Genes: 1005516.3.1102_6.peg
   MetaNetX MNXR4464

11. chorismate synthase (CHORS), EC 4.2.3.5
   5-O-(1-Carboxyvinyl)-3-phosphoshikimate -> chorismate + hydrogenphosphate  (cytosol)
   Genes: 1005516.3.3021.peg
   MetaNetX MNXR1160

12. chorismate mutase (CHORM), EC 5.4.99.5
   chorismate -> Prephenate  (cytosol)
   Genes: 1005516.3.3345_10_13.peg or 1005516.3.3346_10_23.peg
   MetaNetX MNXR1159

13. L-arogenate:2-oxoglutarate aminotransferase (LARGNAT), EC 2.6.1.57
   L-Arogenate + Oxaloacetate <-> L-aspartate + Prephenate  (cytosol)
   Genes: 1005516.3.1122_16_21.peg or 1005516.3.1122_16_21.peg or 1005516.3.2606_20.peg or 1005516.3.4939_16.peg
   MetaNetX MNXR8691

14. prephenate dehydratase (PPNDH), EC 4.2.1.51
   proton + Prephenate -> Carbon dioxide + Water + keto-phenylpyruvate  (cytosol)
   Genes: 1005516.3.3345_10_13.peg
   MetaNetX MNXR4404

15. Phenylalanine Transaminase (PHETA1), EC 2.6.1.1, 2.6.1.42, 2.6.1.5, 2.6.1.57, 2.6.1.58, 2.6.1.9
   2-Oxoglutarate + L-phenylalanine <-> L-glutamate + keto-phenylpyruvate  (cytosol)
   Genes: 1005516.3.1122_16_21.peg or 1005516.3.1122_16_21.peg or 1005516.3.2606_20.peg or 1005516.3.4939_16.peg
   Rhea 25155; KEGG R00694; MetaNetX MNXR102631

16. 2-hydroxy-6-ketonona-2,4-dienedioic acid hydrolase (HKNDDH), EC 3.7.1.-
   Water + 2-Hydroxy-6-oxonona-2,4-diene-1,9-dioate -> proton + 2-Oxopent-4-enoate + Succinate  (cytosol)
   Genes: ECTW07945_RS22580
   MetaNetX MNXR71753

17. 2-oxopent-4-enoate hydratase (OP4ENH), EC 4.2.1.80
   Water + 2-Oxopent-4-enoate -> 4-Hydroxy-2-oxopentanoate  (cytosol)
   Genes: ECTW07945_RS22575
   MetaNetX MNXR69594

18. 4-hydroxy-2-oxopentanoate aldolase (HOPNTAL), EC 4.1.3.39
   4-Hydroxy-2-oxopentanoate -> Acetaldehyde + Pyruvate  (cytosol)
   Genes: ECTW07945_RS22565
   MetaNetX MNXR2997

19. 2-hydroxy-6-ketononotrienedioate hydrolase (HKNTDH), EC 3.7.1.14
   Water + 2-hydroxy-6-ketononatrienedioate -> Fumarate + proton + 2-Oxopent-4-enoate  (cytosol)
   Genes: ECTW07945_RS22580
   MetaNetX MNXR79300

20. Melilotate 3-monooxygenase (MELTOX), EC 1.14.13.4
   proton + Melilotate + Nicotinamide adenine dinucleotide - reduced + O2 -> 3-(2,3-Dihydroxyphenyl)propanoate + Water + Nicotinamide adenine dinucleotide  (cytosol)
   Genes: ECTW07945_RS22590
   MetaNetX MNXR7422

21. Phenylacetate Coenzyme A Ligase (PACCOAL), EC 6.2.1.30
   ATP + Coenzyme A + phenylacetate -> AMP + phenylacetyl-CoA(4-) + Diphosphate  (cytosol)
   Rhea 20959; KEGG R02539; MetaNetX MNXR102315

22. predicted multicomponent oxygenase/reductase subunit for phenylacetic acid degradation (PHACOAO), EC 1.14.13.149
   Water + O2 + phenylacetyl-CoA(4-) -> cis-dihydrodiol derivative of phenylacetyl-CoA  (cytosol)

23. Beta-ketoadipyl-CoA thiolase (KACOAT2), EC 2.3.1.16
   Coenzyme A + cis-dihydrodiol derivative of phenylacetyl-CoA + Water -> Acetyl-CoA + 3-hydroxyadipyl-CoA  (cytosol)

24. Phenylpropanoate Dioxygenase (PPPNDO), EC 1.14.12.19
   proton + Nicotinamide adenine dinucleotide - reduced + O2 + Phenylpropanoate -> cis-3-(3-carboxyethyl)-3,5-cyclohexadiene-1,2-diol + Nicotinamide adenine dinucleotide  (cytosol)
   Genes: ECTW07945_RS09340 or ECTW07945_RS09335 or (ECTW07945_RS09325 and ECTW07945_RS0127180)
   MetaNetX MNXR4410

25. 2,3-dihydroxyphenylpropionate dehydrogenase (DHPPD), EC 1.3.1.87
   cis-3-(3-carboxyethyl)-3,5-cyclohexadiene-1,2-diol + Nicotinamide adenine dinucleotide -> 3-(2,3-Dihydroxyphenyl)propanoate + proton + Nicotinamide adenine dinucleotide - reduced  (cytosol)
   Genes: ECTW07945_RS09330
   MetaNetX MNXR1582

Genes: ECTW07945_RS22590, 1005516.3.3345_10_13.peg, 1005516.3.3346_10_23.peg, 1005516.3.3021.peg, ECTW07945_RS09340, ECTW07945_RS09335, ECTW07945_RS20675, ECTW07945_RS09065, ECTW07945_RS14320, ECTW07945_RS09330, ECTW07945_RS05430, ECTW07945_RS14385, ECTW07945_RS22580, ECTW07945_RS22565, 1005516.3.1122_16_21.peg, 1005516.3.2606_20.peg, 1005516.3.4939_16.peg, ECTW07945_RS22575, ECTW07945_RS09325, ECTW07945_RS0127180, 1005516.3.1102_6.peg, ECTW07945_RS05850, ECTW07945_RS14390, 1005516.3.4128_1.peg